# Sulfur cycle - Cutibacterium avidum
KEGG pathway pra01320
Organism: Cutibacterium avidum (Prokaryotes > Bacteria > Actinomycetota > Cutibacterium)
Genes are placed on KEGG's reference pathway by orthology. The organism may not use every step.
Class: Pathway map

Reactions:
Hydrogen sulfide => L-Cysteine. O-Acetyl-L-serine + Hydrogen sulfide <=> L-Cysteine + Acetate (R00897, EC 2.5.1.47). Catalysed by cysteine synthase: PALO_06230.

Modules complete in this genome:
Cysteine biosynthesis, serine => cysteine (M00021)
